638849.22 (emmamglass/ProbioticsAndWomensHealth): Nitrotoluene degradation
Organism: Pyramidobacter piscolens
3 reactions and 1 gene.
The model file names no subsystems; reactions are grouped by the subsystem or pathway that their identifiers have in BiGG, VMH, KEGG or MetaCyc, so a group may be only a fragment of its pathway.
The model names genes by KEGG entries, such as aseg:NCTC10977_01803. These are probably homologs, not this organism's own genes.

- Trinitrotoluene + 2 NADPH + 2 H+ <=> 4-Hydroxylamino-2,6-dinitrotoluene + H2O + 2 NADP in the cytosol. rxn07804 (EC 1.-.-.-), encoded by aseg:NCTC10977_01803.
- 2 NADH + 2 H+ + Trinitrotoluene <=> H2O + 2 NAD + 4-Hydroxylamino-2,6-dinitrotoluene in the cytosol. rxn07807 (EC 1.-.-.-), encoded by aseg:NCTC10977_01803.
- 2 NADH + 2 H+ + Trinitrotoluene <=> 2-Hydroxylamino-4,6-dinitrotoluene + H2O + 2 NAD in the cytosol. rxn07832 (EC 1.-.-.-), encoded by aseg:NCTC10977_01803.